One subsystem of The Consensus Genome-Scale Metabolic Model of Yeast (hongzhonglu/digital_cell_course), a genome-scale metabolic model of Saccharomyces cerevisiae S288C: 19 reactions and 11 genes.

reaction | equation | compartment | EC | gene rule | PMID
2-aceto-2-hydroxybutanoate synthase | 2-oxobutanoate + H+ + pyruvate -> (S)-2-acetyl-2-hydroxybutanoate + CO2 | mitochondrion | 2.2.1.6 | (ILV6 and ILV2) or ILV2 | 8972574
ketol-acid reductoisomerase (2-aceto-2-hydroxybutanoate) | (S)-2-acetyl-2-hydroxybutanoate + H+ + NADPH -> (2R,3R)-2,3-dihydroxy-3-methylpentanoate + NADP(+) | mitochondrion | 1.1.1.86 | ILV5 | 3027658
dihydroxy-acid dehydratase (2,3-dihydroxy-3-methylpentanoate) | (2R,3R)-2,3-dihydroxy-3-methylpentanoate -> (S)-3-methyl-2-oxopentanoate + H2O | mitochondrion | 4.2.1.9 | ILV3 | 14576278
2-oxo-4-methyl-3-carboxypentanoate decarboxylation | (2S)-2-isopropyl-3-oxosuccinate + H+ -> 4-methyl-2-oxopentanoate + CO2 | mitochondrion | 2.6.1.42 | - | -
3-isopropylmalate dehydratase | (2R,3S)-3-isopropylmalate <-> 2-isopropylmaleic acid + H2O | cytoplasm | 4.2.1.33 | LEU1 | 3071717
2-isopropylmalate hydratase | 2-isopropylmaleic acid + H2O <-> 2-isopropylmalate | cytoplasm | 4.2.1.33 | LEU1 | 3071717
3-isopropylmalate dehydrogenase | (2R,3S)-3-isopropylmalate + NAD -> (2S)-2-isopropyl-3-oxosuccinate + H+ + NADH | cytoplasm | 1.1.1.85 | LEU2 | 6297759
2-oxo-4-methyl-3-carboxypentanoate decarboxylation | (2S)-2-isopropyl-3-oxosuccinate + H+ -> 4-methyl-2-oxopentanoate + CO2 | cytoplasm | 2.6.1.42 | - | -
leucine transaminase | 2-oxoglutarate + L-leucine <-> 4-methyl-2-oxopentanoate + L-glutamate | cytoplasm | 2.6.1.42 | BAT2 | 9748245
isoleucine transaminase | 2-oxoglutarate + L-isoleucine <-> (S)-3-methyl-2-oxopentanoate + L-glutamate | cytoplasm | 2.6.1.42 | BAT2 | 8798704
valine transaminase | 2-oxoglutarate + L-valine <-> 3-methyl-2-oxobutanoate + L-glutamate | cytoplasm | 2.6.1.42 | BAT2 | 9748245
2-isopropylmalate synthase | 3-methyl-2-oxobutanoate + acetyl-CoA + H2O -> 2-isopropylmalate + CoA + H+ | cytoplasm | 2.3.3.13 | LEU4 or LEU9 | 6090272
acetolactate synthase | H+ + 2 pyruvate -> 2-acetyllactic acid + CO2 | mitochondrion | 2.2.1.6 | (ILV6 and ILV2) or ILV2 | 8972574
acetohydroxy acid isomeroreductase | 2-acetyllactic acid + H+ + NADPH -> (R)-2,3-dihydroxy-3-methylbutanoate + NADP(+) | mitochondrion | 1.1.1.86 | ILV5 | 8972574
dihydroxy-acid dehydratase (2,3-dihydroxy-3-methylbutanoate) | (R)-2,3-dihydroxy-3-methylbutanoate -> 3-methyl-2-oxobutanoate + H2O | mitochondrion | 4.2.1.9 | ILV3 | 14576278
2-isopropylmalate synthase | 3-methyl-2-oxobutanoate + acetyl-CoA + H2O -> 2-isopropylmalate + CoA + H+ | mitochondrion | 2.3.3.13 | LEU4 | 6090272
valine transaminase, mitochondiral | 2-oxoglutarate + L-valine <-> 3-methyl-2-oxobutanoate + L-glutamate | mitochondrion | 2.6.1.42 | BAT1 | 9748245
(S)-Methylmalonate semialdehyde:NAD+ oxidoreductase | H2O + NAD + (S)-Methylmalonate semialdehyde <-> 2 H+ + NADH + Methylmalonate | cytoplasm | 1.2.1.3 | HFD1 | -
(2R,3S)-3-methylmalate:NAD+ oxidoreductase | NAD + (2R,3S)-3-methylmalate -> 2-oxobutanoate + CO2 + NADH | cytoplasm | 1.1.1.-, 1.1.1.85 | - | -

Genes: ILV6, ILV2, LEU1, LEU4, LEU9, LEU2, ILV5, ILV3, BAT2, BAT1, HFD1

Subsystem: Valine, leucine and isoleucine metabolism